One subsystem of AGORA2 Escherichia coli P0304777 14, a genome-scale metabolic model of Escherichia coli P0304777 14, version 2.01: 9 reactions and 8 genes.

reaction | equation | compartment | EC | gene rule | PMID
Ferrochelatase, Cytosol | Fe2+ + Protoporphyrin -> 2 H+ + Protoheme | cytosol | - | ECP030477714_RS03895 | -
Heme O synthase | Farnesyl diphosphate + H2O + Protoheme -> Heme O + Diphosphate | cytosol | 2.5.1.- | ECP030477714_RS03655 | -
glutamate-1-semialdehyde aminotransferase | L-Glutamate 1-semialdehyde <-> 5-Amino-4-oxopentanoate | cytosol | 5.4.3.8 | ECP030477714_RS02310 | -
Porphobilinogen Synthase | 2 5-Amino-4-oxopentanoate -> 2 H2O + H+ + Porphobilinogen | cytosol | 4.2.1.24 | ECP030477714_RS03360 | -
Hydroxymethylbilane Synthase | H2O + 4 Porphobilinogen -> Hydroxymethylbilane + 4 Ammonium | cytosol | 2.5.1.61, 4.3.1.8 | ECP030477714_RS22555 | -
Uroporphyrinogen-Iii Synthase | Hydroxymethylbilane -> H2O + Uroporphyrinogen III | cytosol | 4.2.1.75 | ECP030477714_RS22550 | -
Uroporphyrinogen Decarboxylase (Uroporphyrinogen Iii) | 4 H+ + Uroporphyrinogen III -> 4 CO2 + Coproporphyrinogen III | cytosol | 4.1.1.37 | ECP030477714_RS23285 | -
Coproporphyrinogen Oxidase (O2 Required) | Coproporphyrinogen III + 2 H+ + O2 -> 2 CO2 + 2 H2O + Protoporphyrinogen IX | cytosol | 1.3.3.3 | ECP030477714_RS14705 | -
uroporphyrinogen decarboxylase (uroporphyrinogen I) | UroporphyrinogenI + 4 H+ -> 4 CO2 + Coproporphyrinogen I | cytosol | 4.1.1.37 | ECP030477714_RS23285 | -

Genes: ECP030477714_RS14705, ECP030477714_RS03895, ECP030477714_RS02310, ECP030477714_RS03655, ECP030477714_RS22555, ECP030477714_RS03360, ECP030477714_RS22550, ECP030477714_RS23285

Subsystem: Heme synthesis